# Arginine and proline metabolism - Vibrio sp. sp1
KEGG pathway vip00330
Organism: Vibrio sp. sp1 (Prokaryotes > Bacteria > other Gammaproteobacteria > Vibrio)
Projected from a reference pathway through KEGG orthologs, so not all of it need apply to this organism.
Class: Metabolism > Amino acid metabolism

[Proline biosynthesis, glutamate => proline (module M00015, complete in this genome)]
1) L-Glutamate => L-Glutamyl 5-phosphate. ATP + L-Glutamate <=> ADP + L-Glutamyl 5-phosphate (R00239, EC 2.7.2.11). Catalysed by glutamate 5-kinase: proB (H9L11_10385).
2) L-Glutamyl 5-phosphate => L-Glutamate 5-semialdehyde. L-Glutamate 5-semialdehyde + Orthophosphate + NADP+ <=> L-Glutamyl 5-phosphate + NADPH + H+ (R03313, EC 1.2.1.41). Catalysed by glutamate-5-semialdehyde dehydrogenase: H9L11_10390.
3) L-Glutamate 5-semialdehyde <=> (S)-1-Pyrroline-5-carboxylate. L-Glutamate 5-semialdehyde <=> (S)-1-Pyrroline-5-carboxylate + H2O (R03314). Non-enzymatic.
4) (S)-1-Pyrroline-5-carboxylate <=> L-Proline. L-Proline + NADP+ <=> (S)-1-Pyrroline-5-carboxylate + NADPH + H+ (R01251, EC 1.5.1.2). Catalysed by pyrroline-5-carboxylate reductase: H9L11_04220.

[Proline degradation, proline => glutamate (module M00970, complete in this genome)]
1) L-Proline => (S)-1-Pyrroline-5-carboxylate. L-Proline + Quinone <=> (S)-1-Pyrroline-5-carboxylate + Hydroquinone (R01253, EC 1.5.5.2). Catalysed by RHH-type transcriptional regulator, proline utilization regulon repressor / proline dehydrogenase / delta 1-pyrroline-5-carboxylate dehydrogenase: putA (H9L11_17335).
2) (S)-1-Pyrroline-5-carboxylate <=> L-Glutamate 5-semialdehyde. L-Glutamate 5-semialdehyde <=> (S)-1-Pyrroline-5-carboxylate + H2O (R03314). Non-enzymatic.
3) L-Glutamate 5-semialdehyde => L-Glutamate. L-Glutamate 5-semialdehyde + NADP+ + H2O <=> L-Glutamate + NADPH + H+ (R13148, EC 1.2.1.88). Catalysed by RHH-type transcriptional regulator, proline utilization regulon repressor / proline dehydrogenase / delta 1-pyrroline-5-carboxylate dehydrogenase: putA.

[GABA biosynthesis, prokaryotes, putrescine => GABA (module M00136, partly present)]
1) Putrescine => gamma-L-Glutamylputrescine. ATP + L-Glutamate + Putrescine <=> ADP + Orthophosphate + gamma-L-Glutamylputrescine (R07414, EC 6.3.1.11). Catalysed by gamma-glutamylputrescine synthase: H9L11_13665.
2) gamma-L-Glutamylputrescine => gamma-Glutamyl-gamma-aminobutyraldehyde. gamma-L-Glutamylputrescine + H2O + Oxygen <=> gamma-Glutamyl-gamma-aminobutyraldehyde + Ammonia + Hydrogen peroxide (R07415, EC 1.4.3.-). Catalysed by gamma-glutamylputrescine oxidase: H9L11_13685.
3) gamma-Glutamyl-gamma-aminobutyraldehyde => 4-(L-gamma-Glutamylamino)butanoate. gamma-Glutamyl-gamma-aminobutyraldehyde + NAD+ + H2O <=> 4-(L-gamma-Glutamylamino)butanoate + NADH + H+ (R07417, EC 1.2.1.99). Catalysed by 4-(gamma-glutamylamino)butanal dehydrogenase: H9L11_13680. Alternatively: gamma-Glutamyl-gamma-aminobutyraldehyde + NADP+ + H2O <=> 4-(L-gamma-Glutamylamino)butanoate + NADPH + H+ (R07418, EC 1.2.1.99). Catalysed by 4-(gamma-glutamylamino)butanal dehydrogenase: H9L11_13680.
4) 4-(L-gamma-Glutamylamino)butanoate => 4-Aminobutanoate. Reaction R07419. No gene is listed for this step.

[Arginine succinyltransferase pathway, arginine => glutamate (module M00879, partly present)]
1) L-Arginine => N2-Succinyl-L-arginine. Succinyl-CoA + L-Arginine <=> CoA + N2-Succinyl-L-arginine (R00832, EC 2.3.1.109). Catalysed by arginine N-succinyltransferase: astA (H9L11_05190).
2) N2-Succinyl-L-arginine => N2-Succinyl-L-ornithine. Reaction R04189. No gene is listed for this step.
3) N2-Succinyl-L-ornithine => N-Succinyl-L-glutamate 5-semialdehyde. Reaction R04217. No gene is listed for this step.
4) N-Succinyl-L-glutamate 5-semialdehyde => N-Succinyl-L-glutamate. N-Succinyl-L-glutamate 5-semialdehyde + NAD+ + H2O <=> N-Succinyl-L-glutamate + NADH + H+ (R05049, EC 1.2.1.71). Catalysed by succinylglutamic semialdehyde dehydrogenase: astD (H9L11_05185).
5) N-Succinyl-L-glutamate => L-Glutamate. N-Succinyl-L-glutamate + H2O <=> L-Glutamate + Succinate (R00411, EC 3.5.1.96). Catalysed by succinylglutamate desuccinylase: H9L11_13395.

[Polyamine biosynthesis, arginine => agmatine => putrescine => spermidine (module M00133, partly present)]
1) L-Arginine => Agmatine. L-Arginine <=> Agmatine + CO2 (R00566, EC 4.1.1.19). Catalysed by arginine decarboxylase: speA (H9L11_16405).
2) Agmatine => Putrescine. Agmatine + H2O <=> Putrescine + Urea (R01157, EC 3.5.3.11). Catalysed by agmatinase: speB (H9L11_16410).
3) New starting compound: S-Adenosyl-L-methionine => S-Adenosylmethioninamine. Reaction R00178. No gene is listed for this step.
4) S-Adenosylmethioninamine + Putrescine => Spermidine. Reaction R01920. No gene is listed for this step.

[Further reactions]
  N4-Acetylaminobutanal => 4-Acetamidobutanoate. N4-Acetylaminobutanal + NAD+ + H2O <=> 4-Acetamidobutanoate + NADH + H+ (R05050, EC 1.2.1.3). Catalysed by aldehyde dehydrogenase (NAD+): H9L11_18765.
  (S)-1-Pyrroline-5-carboxylate <=> L-Proline. L-Proline + NAD+ <=> (S)-1-Pyrroline-5-carboxylate + NADH + H+ (R01248, EC 1.5.1.2). Catalysed by pyrroline-5-carboxylate reductase: H9L11_04220.
  L-Ornithine => Putrescine. L-Ornithine <=> Putrescine + CO2 (R00670, EC 4.1.1.17). Catalysed by ornithine decarboxylase: speF (H9L11_17765).
  Agmatine => N-Carbamoylputrescine. Agmatine + H2O <=> N-Carbamoylputrescine + Ammonia (R01416, EC 3.5.3.12). Catalysed by agmatine deiminase: aguA (H9L11_13695).
  N-Carbamoylputrescine => Putrescine. N-Carbamoylputrescine + H2O <=> Putrescine + CO2 + Ammonia (R01152, EC 3.5.1.53). Catalysed by N-carbamoylputrescine amidase: aguB (H9L11_13690).
  4-Aminobutyraldehyde => 4-Aminobutanoate. 4-Aminobutyraldehyde + NADP+ + H2O <=> 4-Aminobutanoate + NADPH + H+ (R01986, EC 1.2.1.3). Catalysed by aldehyde dehydrogenase (NAD+): H9L11_18765.
  4-Aminobutyraldehyde => 4-Aminobutanoate. 4-Aminobutyraldehyde + NAD+ + H2O <=> 4-Aminobutanoate + NADH + H+ (R02549, EC 1.2.1.3). Catalysed by aldehyde dehydrogenase (NAD+): H9L11_18765.
  Putrescine => N-Acetylputrescine. Acetyl-CoA + Putrescine <=> CoA + N-Acetylputrescine (R01154, EC 2.3.1.57). Catalysed by diamine N-acetyltransferase: speG (H9L11_19280).
  L-Aspartate 4-semialdehyde + Putrescine => Carboxyspermidine. Putrescine + L-Aspartate 4-semialdehyde + NADPH + H+ <=> Carboxyspermidine + H2O + NADP+ (R09079, EC 1.5.1.43). Catalysed by carboxynorspermidine synthase: H9L11_00915.
  Carboxyspermidine => Spermidine. Carboxyspermidine <=> Spermidine + CO2 (R09081, EC 4.1.1.96). Catalysed by carboxynorspermidine decarboxylase: nspC (H9L11_00910).
  Creatinine => N-Methylhydantoin. Creatinine + H2O <=> N-Methylhydantoin + Ammonia (R02922, EC 3.5.4.21). Catalysed by cytosine/creatinine deaminase: H9L11_23155.
  L-Glutamate 5-semialdehyde => L-Glutamate. L-Glutamate 5-semialdehyde + NAD+ + H2O <=> L-Glutamate + NADH + H+ (R00245, EC 1.2.1.88). Catalysed by RHH-type transcriptional regulator, proline utilization regulon repressor / proline dehydrogenase / delta 1-pyrroline-5-carboxylate dehydrogenase: putA.
  (S)-1-Pyrroline-5-carboxylate => L-Glutamate. (S)-1-Pyrroline-5-carboxylate + NAD+ + 2 H2O <=> L-Glutamate + NADH + H+ (R00707, EC 1.2.1.88). Catalysed by RHH-type transcriptional regulator, proline utilization regulon repressor / proline dehydrogenase / delta 1-pyrroline-5-carboxylate dehydrogenase: putA.
  L-1-Pyrroline-3-hydroxy-5-carboxylate => Hydroxyproline. Hydroxyproline + NAD+ <=> L-1-Pyrroline-3-hydroxy-5-carboxylate + NADH + H+ (R03291, EC 1.5.1.2). Catalysed by pyrroline-5-carboxylate reductase: H9L11_04220.
  L-1-Pyrroline-3-hydroxy-5-carboxylate => Hydroxyproline. Hydroxyproline + NADP+ <=> L-1-Pyrroline-3-hydroxy-5-carboxylate + NADPH + H+ (R03293, EC 1.5.1.2). Catalysed by pyrroline-5-carboxylate reductase: H9L11_04220.
  L-4-Hydroxyglutamate semialdehyde => L-erythro-4-Hydroxyglutamate. L-erythro-4-Hydroxyglutamate + NADH + H+ <=> L-4-Hydroxyglutamate semialdehyde + NAD+ + H2O (R05051, EC 1.2.1.88). Catalysed by RHH-type transcriptional regulator, proline utilization regulon repressor / proline dehydrogenase / delta 1-pyrroline-5-carboxylate dehydrogenase: putA.
  L-erythro-4-Hydroxyglutamate => (4R)-4-Hydroxy-2-oxoglutarate. L-erythro-4-Hydroxyglutamate + 2-Oxoglutarate <=> (4R)-4-Hydroxy-2-oxoglutarate + L-Glutamate (R05052, EC 2.6.1.1). Catalysed by aspartate aminotransferase: H9L11_20975.
  L-1-Pyrroline-3-hydroxy-5-carboxylate => L-erythro-4-Hydroxyglutamate. L-1-Pyrroline-3-hydroxy-5-carboxylate + NAD+ + 2 H2O <=> L-erythro-4-Hydroxyglutamate + NADH + H+ (R04444, EC 1.2.1.88). Catalysed by RHH-type transcriptional regulator, proline utilization regulon repressor / proline dehydrogenase / delta 1-pyrroline-5-carboxylate dehydrogenase: putA.
  L-1-Pyrroline-3-hydroxy-5-carboxylate => L-erythro-4-Hydroxyglutamate. L-1-Pyrroline-3-hydroxy-5-carboxylate + NADP+ + 2 H2O <=> L-erythro-4-Hydroxyglutamate + NADPH + H+ (R04445, EC 1.2.1.88). Catalysed by RHH-type transcriptional regulator, proline utilization regulon repressor / proline dehydrogenase / delta 1-pyrroline-5-carboxylate dehydrogenase: putA.
  1,3-Diaminopropane + L-Aspartate 4-semialdehyde => Carboxynorspermidine. 1,3-Diaminopropane + L-Aspartate 4-semialdehyde + NADPH + H+ <=> Carboxynorspermidine + H2O + NADP+ (R09080, EC 1.5.1.43). Catalysed by carboxynorspermidine synthase: H9L11_00915.
  Carboxynorspermidine => Norspermidine. Carboxynorspermidine <=> Norspermidine + CO2 (R09082, EC 4.1.1.96). Catalysed by carboxynorspermidine decarboxylase: nspC.

[Other genes on the map]
  H9L11_13485

[Modules complete in this genome]
  Proline biosynthesis, glutamate => proline (M00015)
  Proline degradation, proline => glutamate (M00970)
